Achromobacter xylosoxidans GCA_001299015.1 (cristalzucsd/Achromobacter_xylosoxidans): genome-scale metabolic model of Achromobacter xylosoxidans
File GCA_001299015.mat in the GitHub repository cristalzucsd/Achromobacter_xylosoxidans.

The model has 2098 reactions, 1756 metabolites and 1171 genes. Metabolites by compartment: cytoplasm 1005, periplasm 389, extracellular 362.
The model file names no subsystems; reactions are grouped by the subsystem or pathway that their identifiers have in BiGG, VMH, KEGG or MetaCyc, so a group may be only a fragment of its pathway.

Subsystems (reactions, genes):
- Exchange and demand reactions: 356, 0
- Transport, Inner Membrane: 238, 213
- Cofactor and Prosthetic Group Biosynthesis: 189, 154
- Alternate Carbon Metabolism: 169, 151
- Glycerophospholipid metabolism: 159, 32
- Nucleotide Salvage Pathway: 125, 57
- Cell Envelope Biosynthesis: 113, 65
- Transport, Outer Membrane Porin: 92, 38
- Inorganic Ion Transport and Metabolism: 78, 53
- Membrane Lipid Metabolism: 43, 40
- Transport: 40, 3
- Lipopolysaccharide Biosynthesis / Recycling: 39, 32
- Arginine and proline metabolism: 35, 32
- Murein Recycling: 32, 25
- Oxidative Phosphorylation: 30, 71
- Transport, Outer Membrane: 30, 14
- Purine and Pyrimidine Biosynthesis: 27, 22
- Tyrosine, Tryptophan, and Phenylalanine Metabolism: 22, 40
- Glycolysis / Gluconeogenesis: 19, 23
- Reactions with no subsystem: 19, 9
- Threonine and Lysine Metabolism: 18, 22
- Glycine and Serine Metabolism: 17, 30
- Methionine Metabolism: 17, 20
- Valine, leucine, and isoleucine metabolism: 16, 21
- Nitrogen metabolism: 16, 17
- Histidine metabolism: 14, 17
- Murein Biosynthesis: 14, 11
- Cysteine Metabolism: 13, 33
- Citric Acid Cycle: 11, 23
- Pentose phosphate pathway: 11, 11
- Pyruvate metabolism: 10, 13
- Alanine and Aspartate Metabolism: 9, 8
- Anaplerotic Reactions: 8, 11
- Folate Metabolism: 8, 18
- Metabolite Repair: 8, 2
- Methylglyoxal Metabolism: 6, 7
- Glutamate metabolism: 6, 12
- Intracellular demand: 6, 0
- Glyoxylate Metabolism: 5, 5
- Tyrosine metabolism: 4, 4
- Amino Acid Metabolism: 4, 0
- Valine, leucine and isoleucine degradation: 3, 7
- ROS Detoxification: 2, 6
- Alternate Carbon: 2, 1
- Biomass and maintenance functions: 2, 2
- Butanoate metabolism: 1, 2
- Nucleotides and nucleic acids: 1, 1
- Glycine, serine and threonine metabolism: 1, 1
- Alternate Carbon and Nitrogen source, Amines and Polyamines Metabolism: 1, 1
- Sulfite metabolism: 1, 2
- Other Amino Acid Metabolism: 1, 3
- Selenoamino acid metabolism: 1, 1
- Cofactor and Prosthetic Group Metabolism: 1, 7
- Iron uptake and metabolism: 1, 1
- Benzoate degradation: 1, 9
- Glutathione metabolism: 1, 1
- Terpenoid backbone biosynthesis: 1, 1
- Riboflavin metabolism: 1, 1

Biomass reaction E. coli biomass objective function (iML1515) - core - with 75.37 GAM estimate: 0.000714625 10-Formyltetrahydrofolate [cytoplasm] + 0.000714625 Pyridoxal 5'-phosphate [cytoplasm] + 0.000492846 Two disacharide linked murein units, tripeptide crosslinked tetrapeptide (A2pm->D-ala) (middle of chain) [periplasm] + 0.192098 L-Threonine [cytoplasm] + 0.000714625 Reduced glutathione [cytoplasm] + 0.000714625 Thiamine diphosphate [cytoplasm] + 0.000255337 Nickel [cytoplasm] + 0.000546247 Manganese [cytoplasm] + 2.24322e-05 Molybdopterin guanine dinucleotide [cytoplasm] + 0.000714625 Siroheme [cytoplasm] + 0.279582 L-Serine [cytoplasm] + 0.176177 CTP [cytoplasm] + 0.000894083 Acetyl-CoA [cytoplasm] + 0.237993 L-Arginine [cytoplasm] + 0.315858 L-Aspartate [cytoplasm] + 0.00109567 Two linked disacharide tripeptide murein units (uncrosslinked, middle of chain) [periplasm] + 0.000714625 5-Methyltetrahydrofolate [cytoplasm] + 0.00586762 Nicotinamide adenine dinucleotide [cytoplasm] + 0.00685773 Magnesium [cytoplasm] + 0.438244 L-Methionine [cytoplasm] + 0.010287 Ammonium [cytoplasm] + 0.000714625 Chorismate [cytoplasm] + 0.000269566 Zinc [cytoplasm] + 0.000714625 Ubiquinol-8 [cytoplasm] + 0.550902 L-Tyrosine [cytoplasm] + 0.0116256 L-Cysteine [cytoplasm] + 0.000714625 S-Adenosyl-L-methionine [cytoplasm] + 0.280834 L-Tryptophan [cytoplasm] + 0.111063 L-Lysine [cytoplasm] + 75.4606 ATP [cytoplasm] + 0.000714625 5,6,7,8-Tetrahydrofolate [cytoplasm] + 0.0197853 DTTP [cytoplasm] + 0.126409 Phosphatidylethanolamine (dihexadecanoyl, n-C16:0) [periplasm] + 0.0303372 Phosphatidylglycerol (dihexadecanoyl, n-C16:0) [periplasm] + 0.302691 Glycogen [cytoplasm] + 0.0417704 DCTP [cytoplasm] + 0.00842653 Cardiolipin (tetrahexadecanoyl, n-C16:0) [periplasm] + 0.000282021 Cardiolipin (tetraoctadec-11-enoyl, n-C18:1) [periplasm] + 0.00423127 Phosphatidylethanolamine (dioctadec-11-enoyl, n-C18:1) [periplasm] + 1.97629e-05 Co2+ [cytoplasm] + 0.0834495 UTP [cytoplasm] + 0.154303 Potassium [cytoplasm] + 0.00530832 Fe2+ [cytoplasm] + 0.0197611 DATP [cytoplasm] + 0.00143246 Nicotinamide adenine dinucleotide phosphate [cytoplasm] + 0.169985 L-Glutamate [cytoplasm] + 0.385286 L-Isoleucine [cytoplasm] + 0.000714625 Heme O [cytoplasm] + 0.00438347 Two linked disacharide tetrapeptide murein units (uncrosslinked, middle of chain) [periplasm] + 0.0839953 L-Glutamine [cytoplasm] + 0.00101551 Phosphatidylglycerol (dioctadec-11-enoyl, n-C18:1) [periplasm] + 0.00617235 Iron (Fe3+) [cytoplasm] + 2.24322e-05 Molybdopterin cytosine dinucleotide [cytoplasm] + 0.166992 L-Alanine [cytoplasm] + 0.537977 L-Phenylalanine [cytoplasm] + 0.000714625 5,10-Methylenetetrahydrofolate [cytoplasm] + 0.000560476 Copper [cytoplasm] + 0.000176253 Undecaprenyl diphosphate [cytoplasm] + 0.0152015 KDO(2)-lipid IV(A) [extracellular] + 70.457 H2O [cytoplasm] + 0.00411464 Calcium [cytoplasm] + 0.0813022 Glycine [cytoplasm] + 9.93425e-05 Malonyl CoA [cytoplasm] + 0.00443805 Two disacharide linked murein units, tetrapeptide corsslinked tetrapeptide (A2pm->D-ala) (middle of chain) [periplasm] + 0.00411464 Chloride [cytoplasm] + 0.00802618 Phosphatidylethanolamine (dihexadec-9enoyl, n-C16:1) [periplasm] + 0.00822014 L-Histidine [cytoplasm] + 2.05534e-05 [2Fe-2S] iron-sulfur cluster [cytoplasm] + 0.000714625 Riboflavin [cytoplasm] + 0.00192628 Phosphatidylglycerol (dihexadec-9-enoyl, n-C16:1) [periplasm] + 0.00342926 Sulfate [cytoplasm] + 0.106617 Putrescine [cytoplasm] + 0.17603 GTP [cytoplasm] + 6.4092e-06 Biotin [cytoplasm] + 0.000714625 Protoheme [cytoplasm] + 0.00107354 Nicotinamide adenine dinucleotide phosphate - reduced [cytoplasm] + 0.241178 L-Valine [cytoplasm] + 0.319096 L-Proline [cytoplasm] + 5.53361e-06 Molybdate [cytoplasm] + 0.000205534 [4Fe-4S] iron-sulfur cluster [cytoplasm] + 0.000144207 Nicotinamide adenine dinucleotide - reduced [cytoplasm] + 0.00184585 Coenzyme A [cytoplasm] + 0.192098 L-Asparagine [cytoplasm] + 0.315858 L-Leucine [cytoplasm] + 0.00054824 Three disacharide linked murein units (tetrapeptide crosslinked tetrapeptide (A2pm->D-ala) & tetrapeptide corsslinked tetrapeptide (A2pm->D-ala)) (middle of chain) [periplasm] + 0.0417354 DGTP [cytoplasm] + 0.000714625 Flavin adenine dinucleotide oxidized [cytoplasm] + 0.000314051 Succinyl-CoA [cytoplasm] + 0.000535079 Cardiolipin (tetrahexadec-9-enoyl, n-C16:1) [periplasm] => 75.3772 H+ [cytoplasm] + 75.3772 ADP [cytoplasm] + 75.3741 Phosphate [cytoplasm] + 0.642056 Diphosphate [cytoplasm]

Biomass reaction E. coli biomass objective function (iML1515) - WT - with 75.37 GAM estimate: 0.000223 10-Formyltetrahydrofolate [cytoplasm] + 0.000223 Pyridoxal 5'-phosphate [cytoplasm] + 0.000605 Two disacharide linked murein units, tripeptide crosslinked tetrapeptide (A2pm->D-ala) (middle of chain) [periplasm] + 0.246506 L-Threonine [cytoplasm] + 0.000223 Adenosylcobalamin [cytoplasm] + 0.000223 Reduced glutathione [cytoplasm] + 0.000223 Thiamine diphosphate [cytoplasm] + 0.000307 Nickel [cytoplasm] + 0.000658 Manganese [cytoplasm] + 7e-06 Molybdopterin guanine dinucleotide [cytoplasm] + 0.000223 Siroheme [cytoplasm] + 0.209684 L-Serine [cytoplasm] + 0.129799 CTP [cytoplasm] + 0.000279 Acetyl-CoA [cytoplasm] + 0.28742 L-Arginine [cytoplasm] + 0.234232 L-Aspartate [cytoplasm] + 0.001345 Two linked disacharide tripeptide murein units (uncrosslinked, middle of chain) [periplasm] + 0.000223 5-Methyltetrahydrofolate [cytoplasm] + 0.001787 Nicotinamide adenine dinucleotide [cytoplasm] + 0.008253 Magnesium [cytoplasm] + 0.149336 L-Methionine [cytoplasm] + 0.012379 Ammonium [cytoplasm] + 0.000223 Chorismate [cytoplasm] + 0.000324 Zinc [cytoplasm] + 0.000223 Ubiquinol-8 [cytoplasm] + 0.133993 L-Tyrosine [cytoplasm] + 0.088988 L-Cysteine [cytoplasm] + 0.000223 S-Adenosyl-L-methionine [cytoplasm] + 0.055234 L-Tryptophan [cytoplasm] + 0.333448 L-Lysine [cytoplasm] + 75.5522 ATP [cytoplasm] + 0.000223 5,6,7,8-Tetrahydrofolate [cytoplasm] + 0.024805 DTTP [cytoplasm] + 0.044164 Phosphatidylethanolamine (dihexadecanoyl, n-C16:0) [periplasm] + 0.010599 Phosphatidylglycerol (dihexadecanoyl, n-C16:0) [periplasm] + 0.154187 Glycogen [cytoplasm] + 0.025612 DCTP [cytoplasm] + 0.002944 Cardiolipin (tetrahexadecanoyl, n-C16:0) [periplasm] + 0.00118 Cardiolipin (tetraoctadec-11-enoyl, n-C18:1) [periplasm] + 0.008151 Core oligosaccharide lipid A [extracellular] + 0.017704 Phosphatidylethanolamine (dioctadec-11-enoyl, n-C18:1) [periplasm] + 2.4e-05 Co2+ [cytoplasm] + 0.140101 UTP [cytoplasm] + 0.18569 Potassium [cytoplasm] + 0.006388 Fe2+ [cytoplasm] + 0.024805 DATP [cytoplasm] + 0.000112 Nicotinamide adenine dinucleotide phosphate [cytoplasm] + 0.255712 L-Glutamate [cytoplasm] + 0.006744 Spermidine [cytoplasm] + 0.282306 L-Isoleucine [cytoplasm] + 0.000223 Heme O [cytoplasm] + 0.005381 Two linked disacharide tetrapeptide murein units (uncrosslinked, middle of chain) [periplasm] + 0.255712 L-Glutamine [cytoplasm] + 0.004249 Phosphatidylglycerol (dioctadec-11-enoyl, n-C18:1) [periplasm] + 0.007428 Iron (Fe3+) [cytoplasm] + 7e-06 Molybdopterin cytosine dinucleotide [cytoplasm] + 0.499149 L-Alanine [cytoplasm] + 0.180021 L-Phenylalanine [cytoplasm] + 0.000223 5,10-Methylenetetrahydrofolate [cytoplasm] + 0.000223 2-Demethylmenaquinol 8 [cytoplasm] + 0.000674 Copper [cytoplasm] + 3e-06 Lipoate (protein bound) [cytoplasm] + 5.5e-05 Undecaprenyl diphosphate [cytoplasm] + 70.0288 H2O [cytoplasm] + 0.004952 Calcium [cytoplasm] + 0.595297 Glycine [cytoplasm] + 3.1e-05 Malonyl CoA [cytoplasm] + 0.005448 Two disacharide linked murein units, tetrapeptide corsslinked tetrapeptide (A2pm->D-ala) (middle of chain) [periplasm] + 0.000223 Menaquinol 8 [cytoplasm] + 0.004952 Chloride [cytoplasm] + 0.03435 Phosphatidylethanolamine (dihexadec-9enoyl, n-C16:1) [periplasm] + 0.092056 L-Histidine [cytoplasm] + 2.5e-05 [2Fe-2S] iron-sulfur cluster [cytoplasm] + 0.000223 Riboflavin [cytoplasm] + 0.008244 Phosphatidylglycerol (dihexadec-9-enoyl, n-C16:1) [periplasm] + 0.004126 Sulfate [cytoplasm] + 0.03327 Putrescine [cytoplasm] + 0.209121 GTP [cytoplasm] + 2e-06 Biotin [cytoplasm] + 0.000223 Protoheme [cytoplasm] + 0.000335 Nicotinamide adenine dinucleotide phosphate - reduced [cytoplasm] + 0.411184 L-Valine [cytoplasm] + 0.214798 L-Proline [cytoplasm] + 7e-06 Molybdate [cytoplasm] + 0.000248 [4Fe-4S] iron-sulfur cluster [cytoplasm] + 4.5e-05 Nicotinamide adenine dinucleotide - reduced [cytoplasm] + 0.000168 Coenzyme A [cytoplasm] + 0.234232 L-Asparagine [cytoplasm] + 0.437778 L-Leucine [cytoplasm] + 0.000223 Enterochelin [cytoplasm] + 0.000673 Three disacharide linked murein units (tetrapeptide crosslinked tetrapeptide (A2pm->D-ala) & tetrapeptide corsslinked tetrapeptide (A2pm->D-ala)) (middle of chain) [periplasm] + 0.025612 DGTP [cytoplasm] + 0.000223 Flavin adenine dinucleotide oxidized [cytoplasm] + 9.8e-05 Succinyl-CoA [cytoplasm] + 0.00229 Cardiolipin (tetrahexadec-9-enoyl, n-C16:1) [periplasm] => 75.3772 H+ [cytoplasm] + 75.3772 ADP [cytoplasm] + 75.3732 Phosphate [cytoplasm] + 0.749831 Diphosphate [cytoplasm]